Organism: Rattus norvegicus
Category: Metabolic

Summary:
A triglyceride (TG, triacylglycerol, TAG, or triacylglyceride) is an ester derived from glycerol and three fatty acids. Triglycerides are the main constituents of body fat in humans and other animals, as well as vegetable fat. They are also present in the blood to enable the bidirectional transference of adipose fat and blood glucose from the liver, and are a major component of human skin oils (Wikipedia). De novo biosynthesis of triglycerides is also known as the phosphatidic acid pathway, and it is mainly associated with the liver and adipose tissue. All membrane-localized enzymes are coloured dark green in the image. First, dihydroxyacetone phosphate (or glycerone phosphate) from glycolysis is used by the cytosolic enzyme glycerol-3-phosphate dehydrogenase [NAD(+)] to synthesize sn-glycerol 3-phosphate. Second, the mitochondrial outer membrane enzyme glycerol-3-phosphate acyltransferase esterifies an acyl-group to the sn-1 position of sn-glycerol 3-phosphate to form 1-acyl-sn-glycerol 3-phosphate (lysophosphatidic acid or LPA). The next three steps are localized to the endoplasmic reticulum membrane. The enzyme 1-acyl-sn-glycerol-3-phosphate acyltransferase converts LPA into phosphatidic acid (1,2-diacyl-sn-glycerol 3-phosphate) by esterifying an acyl-group to the sn-2 position of the glycerol backbone. Next, magnesium-dependent phosphatidate phosphatase catalyzes the conversion of phosphatidic acid into diacylglycerol. Last, the enzyme diacylglycerol O-acyltransferase synthesizes triacylglycerol from diacylglycerol and a fatty acyl-CoA.

Proteins:
Glycerol-3-phosphate dehydrogenase [NAD(+)] (Gpd1l, D3ZAP9); Glycerol-3-phosphate acyltransferase 2, mitochondrial (Gpat2, D3ZI76); 1-acylglycerol-3-phosphate O-acyltransferase 1; Lipin 2; Diacylglycerol O-acyltransferase 1 (Dgat1, Q9ERM3)

Metabolites:
Coenzyme A; DG(22:0/17:0/0:0); Dihydroxyacetone phosphate; Docosanoyl-CoA; Glycerol 3-phosphate; Heptadecanoyl-CoA; Hydrogen Ion; Isododecanoyl-CoA; LPA(22:0/0:0); NAD; NADH; PA(22:0/17:0); Phosphate; TG(22:0/17:0/i-12:0); Water

Steps:
1. NADH + Dihydroxyacetone phosphate + Hydrogen Ion => NAD + Glycerol 3-phosphate; catalysed by Glycerol-3-phosphate dehydrogenase [NAD(+)], cytoplasmic (Gpd1l)
2. Docosanoyl-CoA + Glycerol 3-phosphate => Coenzyme A + LPA(22:0/0:0); catalysed by Glycerol-3-phosphate acyltransferase 2, mitochondrial (Gpat2)
3. Transport: LPA(22:0/0:0) [Mitochondrial Outer Membrane] => LPA(22:0/0:0) [Endoplasmic Reticulum Membrane]
4. Heptadecanoyl-CoA + LPA(22:0/0:0) => Coenzyme A + PA(22:0/17:0); catalysed by 1-acylglycerol-3-phosphate O-acyltransferase 1
5. Water + PA(22:0/17:0) => Phosphate + DG(22:0/17:0/0:0); catalysed by Lipin 2
6. Isododecanoyl-CoA + DG(22:0/17:0/0:0) => Coenzyme A + TG(22:0/17:0/i-12:0); catalysed by Diacylglycerol O-acyltransferase (Dgat1)

Linked pathways:
Glycolysis via Dihydroxyacetone phosphate

Pathway: De Novo Triacylglycerol Biosynthesis TG(22:0/17:0/i-12:0) (SMP0106143, PW107184)